AGORA2 Acinetobacter baumannii Naval 72: Propanoate metabolism
Organism: Acinetobacter baumannii Naval 72
8 reactions and 10 genes.

reaction | equation | compartment | EC | gene rule | PMID
Acetoacetyl Coenzyme A:Acetate Coa-Transferase | Acetoacetate + ATP + Coenzyme A => Acetoacetyl-CoA + AMP + Diphosphate | cytosol | 6.2.1.16 | (ACINNAV72_RS12705 or ACINNAV72_RS13390) or ((ACINNAV72_RS17890 or ACINNAV72_RS12705 or ACINNAV72_RS13390) and unknown gene) | -
Acetate Coenzyme A Ligase (ADP-Forming) | ATP + Coenzyme A + Propionate => ADP + hydrogenphosphate + Propanoyl-CoA | cytosol | 6.2.1.13 | unknown gene and ACINNAV72_RS10600 | -
2-Methylcitrate Synthase | Water + Oxaloacetate + Propanoyl-CoA => 2-methylcitrate(3-) + Coenzyme A + proton | cytosol | 2.3.3.5 | ACINNAV72_RS16275 | -
2-methylcitrate dehydratase | 2-methylcitrate(3-) => (Z)-but-2-ene-1,2,3-tricarboxylate + Water | cytosol | 4.2.1.79 | ACINNAV72_RS16280 | -
2-Methylisocitrate Dehydratase | (Z)-but-2-ene-1,2,3-tricarboxylate + Water <=> (2S,3R)-3-hydroxybutane-1,2,3-tricarboxylate | cytosol | 4.2.1.99 | ACINNAV72_RS07635 | -
methylisocitrate lyase | (2S,3R)-3-hydroxybutane-1,2,3-tricarboxylate <=> Pyruvate + Succinate | cytosol | 4.1.3.30 | ACINNAV72_RS16270 | -
Phosphate acetyltransferase | hydrogenphosphate + Propanoyl-CoA => Coenzyme A + Propanoyl phosphate | cytosol | 2.3.1.8 | ACINNAV72_RS13810 | -
Propionate kinase | ADP + Propanoyl phosphate <=> ATP + Propionate | cytosol | 2.7.2.1 | ACINNAV72_RS13815 | -